D-phenylglycine degradation in an organism or community that the file does not name
Subsystem of MGYG000313469.gff (ParkinsonLab/ChickenGIT_modeling), a genome-scale metabolic model of an organism or community that the file does not name. It holds 6 reactions and 1 gene.

1. 4-hydroxybenzaldehyde:NAD+ oxidoreductase (rxn00957_c0), EC 1.2.1.28
   H2O + NAD + p-Hydroxybenzaldehyde ⇌ 2 H+ + NADH + 4-Hydroxybenzoate  (cytosol)
   Genes: MGYG000313469_14_10691_9414

2. Benzaldehyde:NAD+ oxidoreductase (rxn01032_c0), EC 1.2.1.28
   H2O + NAD + Benzaldehyde ⇌ 2 H+ + NADH + Benzoate  (cytosol)
   Genes: MGYG000313469_14_10691_9414

3. p-Methylbenzaldehyde:NADP+ oxidoreductase (rxn03601_c0), EC 1.2.1.7
   H2O + NADP + p-Tolualdehyde ⇌ 2 H+ + NADPH + Toluate  (cytosol)
   Genes: MGYG000313469_14_10691_9414

4. rxn03934 (rxn03934_c0), EC 1.2.1.7
   H2O + NADP + o-Tolualdehyde ⇌ 2 H+ + NADPH + o-Toluate  (cytosol)
   Genes: MGYG000313469_14_10691_9414

5. rxn03935 (rxn03935_c0), EC 1.2.1.7
   H2O + NADP + m-Tolualdehyde ⇌ 2 H+ + NADPH + m-toluate  (cytosol)
   Genes: MGYG000313469_14_10691_9414

6. 3-hydroxybenzaldehyde:NAD+ oxidoreductase (rxn07482_c0), EC 1.2.1.28
   H2O + NAD + 3-Hydroxybenzaldehyde ⇌ 2 H+ + NADH + 3-Hydroxybenzoate  (cytosol)
   Genes: MGYG000313469_14_10691_9414